succinate to chytochrome c oxidase via cytochrome c6 in an organism or community that the file does not name
Subsystem of L_lactis_310 (DriesClose/Validation-PaRMMoSaHN), a genome-scale metabolic model of an organism or community that the file does not name. It holds 6 reactions and 4 genes.

- Fumarate + Menaquinol 8 → Succinate + Menaquinone 8 in the cytosol. fumarate reductase (EC 1.3.5.1), encoded by (MAHDIM_02485 or MAHDIM_07070 or MAHDIM_07075) and MAHDIM_06420.
- Succinate + Ubiquinone-8 → Fumarate + Ubiquinol-8 in the cytosol. fumarate reductase complex (i.e. FRD, involved in anaerobic respiration, repressed in aerobic respiration) (EC 1.3.5.1), no gene assigned.
- Fumarate + 2-Demethylmenaquinol 8 → Succinate + 2-Demethylmenaquinone 8 in the cytosol. fumarate reductase (EC 1.3.5.1), encoded by (MAHDIM_02485 or MAHDIM_07070 or MAHDIM_07075) and MAHDIM_06420.
- Succinate + Ubiquinone-6 → Fumarate + Ubiquinol-6 in the cytosol. Succinic dehydrogenase (EC 1.3.5.1), no gene assigned.
- Fumarate [cytosol] + mql7 [extracellular space] ⇌ Succinate [cytosol] + Menaquinone 7 [extracellular space]. succinate dehydrogenase (menaquinol 7:0 proton) (EC 1.3.5.1), encoded by (MAHDIM_02485 or MAHDIM_07070 or MAHDIM_07075) and MAHDIM_06420.
- Fumarate [cytosol] + methymenaquinol 7 [extracellular space] → Succinate [cytosol] + methylmenaquinone 7 [extracellular space]. succinate dehydrogenase (methylmenaquinol 7: 0proton) (EC 1.3.5.1), encoded by (MAHDIM_02485 or MAHDIM_07070 or MAHDIM_07075) and MAHDIM_06420.

Genes: MAHDIM_02485, MAHDIM_07070, MAHDIM_07075, MAHDIM_06420